One subsystem of AGORA2 Moraxella catarrhalis O35E, a genome-scale metabolic model of Moraxella catarrhalis O35E, version 2.01: 3 reactions and 3 genes.
Reactions are grouped by the subsystem they have in other AGORA2 strains.

reaction | equation | compartment | EC | gene rule | PMID
Retinol Isomerase (11-Cis) | All-trans-Retinol ⇌ 11-cis-retinol | cytoplasm | 5.2.1.7 | tpiA | -
Long-Chain-Alcohol O-Fatty-Acyltransferase | Palmitoyl-CoA (n-C16:0CoA) + 11-cis-retinol ⇌ 11-Cis-Retinyl-Palmitate + CoA | cytoplasm | 2.3.1.75, 2.3.1.76, 2.3.1.135 | EA1_RS06575 or WP_003673357.1 | -
Acyl-CoA:retinol O-acyltransferase | Acyl coenzyme A + All-trans-Retinol ⇌ Retinyl Ester + CoA + H+ | cytoplasm | - | EA1_RS06575 or WP_003673357.1 | -

Genes: EA1_RS06575, WP_003673357.1, tpiA

Subsystem: Vitamin A metabolism